Lactobacillus crispatus strain VMC2 (Tjmoutinho/Lactobacillus): genome-scale metabolic model of Lactobacillus crispatus
File 47770.35.xml in the GitHub repository Tjmoutinho/Lactobacillus.

The model has 950 reactions, 1032 metabolites and 446 genes. Metabolites by compartment: cytosol 940, extracellular 92.
The model file names no subsystems; reactions are grouped by the subsystem or pathway that their identifiers have in BiGG, VMH, KEGG or MetaCyc, so a group may be only a fragment of its pathway.

Subsystems (reactions, genes):
- Reactions with no subsystem: 275, 190
- Transport: 97, 80
- Exchange and demand reactions: 93, 0
- Purine metabolism: 37, 29
- Pyrimidine metabolism: 36, 38
- Porphyrin and chlorophyll metabolism: 24, 1
- Fatty acid biosynthesis: 18, 5
- Glycolysis / Gluconeogenesis: 17, 23
- Glycine, serine and threonine metabolism: 15, 15
- Pentose phosphate pathway: 15, 16
- Amino sugar and nucleotide sugar metabolism: 14, 13
- Starch and sucrose metabolism: 10, 8
- Arginine and proline metabolism: 10, 8
- Pantothenate and CoA biosynthesis: 9, 6
- Terpenoid backbone biosynthesis: 9, 8
- Alanine, aspartate and glutamate metabolism: 8, 7
- Galactose metabolism: 8, 9
- Pentose and glucuronate interconversions: 8, 13
- Riboflavin metabolism: 8, 5
- Glycerophospholipid metabolism: 8, 9
- Pyruvate metabolism: 8, 8
- One carbon pool by folate: 8, 5
- Nicotinate and nicotinamide metabolism: 8, 7
- Peptidoglycan biosynthesis: 7, 4
- Lysine biosynthesis: 7, 4
- Naphthalene degradation: 7, 4
- Ubiquinone and other terpenoid-quinone biosynthesis: 7, 1
- Propanoate metabolism: 6, 8
- Primary bile acid biosynthesis: 6, 2
- Vitamin B6 metabolism: 6, 4
- Fatty acid elongation: 6, 1
- Fructose and mannose metabolism: 6, 10
- Anthocyanin biosynthesis: 6, 1
- Folate biosynthesis: 6, 2
- Thiamine metabolism: 6, 5
- Tryptophan metabolism: 5, 2
- Cysteine and methionine metabolism: 5, 6
- Glyoxylate and dicarboxylate metabolism: 5, 5
- Sphingolipid metabolism: 4, 4
- Atrazine degradation: 4, 3
- Geraniol degradation: 4, 2
- Retinol metabolism: 4, 4
- Histidine metabolism: 4, 4
- Tyrosine metabolism: 4, 5
- Valine, leucine and isoleucine degradation: 4, 1
- Steroid biosynthesis: 3, 1
- superpathway of chorismate metabolism: 3, 1
- Chloroalkane and chloroalkene degradation: 3, 4
- Drug metabolism - cytochrome P450: 3, 3
- Glutathione metabolism: 3, 3
- D-Glutamine and D-glutamate metabolism: 3, 3
- Limonene and pinene degradation: 2, 1
- Methane metabolism: 2, 4
- Taurine and hypotaurine metabolism: 2, 3
- Phenylalanine metabolism: 2, 3
- Fatty Acid Degradation: 2, 4
- Carbon fixation in photosynthetic organisms: 2, 5
- Ether lipid metabolism: 2, 1
- Ascorbate and aldarate metabolism: 2, 2
- Polycyclic aromatic hydrocarbon degradation: 2, 1
- D-Alanine metabolism: 2, 2
- Carotenoid biosynthesis: 2, 2
- Glycerolipid metabolism: 2, 4
- Glycosphingolipid biosynthesis - ganglio series: 2, 3
- Benzoate degradation: 2, 2
- S-adenosyl-L-methionine cycle I: 1, 1
- (aminomethyl)phosphonate degradation: 1, 1
- beta-Alanine metabolism: 1, 2
- Phosphonate and phosphinate metabolism: 1, 1
- pyruvate fermentation to opines: 1, 1
- L-proline biosynthesis II (from arginine): 1, 1
- poly(ribitol phosphate) wall teichoic acid biosynthesis I (B. subtilis): 1, 1
- fructan biosynthesis: 1, 1
- glycerol degradation I: 1, 1
- citrate lyase activation: 1, 1
- Clavulanic acid biosynthesis: 1, 1
- Synthesis and degradation of ketone bodies: 1, 1
- succinoglycan biosynthesis: 1, 1
- Lysine degradation: 1, 0
- Flavone and flavonol biosynthesis: 1, 1
- Butanoate metabolism: 1, 1
- Streptomycin biosynthesis: 1, 2
- rubber biosynthesis: 1, 1
- Nitrogen metabolism: 1, 1
- sophoraflavanone G biosynthesis: 1, 1
- heterolactic fermentation: 1, 1
- ATP biosynthesis: 1, 5
- Citrate cycle (TCA cycle): 1, 1
- Lipopolysaccharide biosynthesis: 1, 1
- superpathway of methylglyoxal degradation: 1, 1
- aerobic respiration I (cytochrome c): 1, 1
- dibenzothiophene desulfurization: 1, 1
- lactose degradation II: 1, 2
- Cyanoamino acid metabolism: 1, 1
- Metabolism of xenobiotics by cytochrome P450: 1, 3
- L-methionine salvage from L-homocysteine: 1, 1
- vicianin bioactivation: 1, 1
- L-lysine biosynthesis V: 1, 1
- Drug metabolism - other enzymes: 1, 1
- C5-Branched dibasic acid metabolism: 1, 1
- sedoheptulose bisphosphate bypass: 1, 3
- pentose phosphate pathway (oxidative branch) I: 1, 1
- superpathway of pentose and pentitol degradation: 1, 2
- L-isoleucine degradation I: 1, 0
- L-leucine degradation I: 1, 0
- superpathway of ergosterol biosynthesis I: 1, 0
- enterobacterial common antigen biosynthesis: 1, 0

Biomass reaction GramPositiveBiomass auto biomass: 41.2914 ATP + 0.00793966 NAD + 0.00793966 NADP + 0.00793966 CoA + 0.00793966 FAD + 0.00793966 Pyridoxal phosphate + 0.00793966 S-Adenosyl-L-methionine + 0.261005 L-Glutamate + 0.00793966 Heme + 0.00793966 Mn2+ + 0.409331 Glycine + 0.00793966 Zn2+ + 0.267561 L-Alanine + 0.0424026 GTP + 0.323695 L-Lysine + 0.148326 L-Aspartate + 0.00793966 GSH + 0.00793966 Sulfate + 0.193398 L-Arginine + 0.0261242 CTP + 0.261005 L-Glutamine + 0.216753 L-Serine + 0.00793966 TPP + 0.00793966 Cu2+ + 0.113498 L-Methionine + 0.0282247 UTP + 0.00793966 Ca2+ + 0.0544956 L-Tryptophan + 0.176189 L-Phenylalanine + 41.257 H+ + 0.11104 L-Tyrosine + 0.056954 L-Cysteine + 0.00793966 Tetrahydrofolate + 0.00793966 Cl- + 0.34746 L-Leucine + 0.0169675 dATP + 0.00793966 Putrescine + 0.0819482 L-Histidine + 0.161028 L-Proline + 0.148326 L-Asparagine + 0.00793966 Co2+ + 0.307716 L-Valine + 0.186842 L-Threonine + 0.00793966 Calomide + 0.00793966 10-Formyltetrahydrofolate + 0.00793966 K+ + 0.00793966 Riboflavin + 0.00990956 dGTP + 0.00793966 Mg + 0.00793966 Spermidine + 0.270429 L-Isoleucine + 0.00793966 5-Methyltetrahydrofolate + 0.00990956 dCTP + 0.0169675 TTP + 0.00793966 Siroheme + 0.00180606 Bactoprenyl diphosphate + 0.00793966 Fe2+ + 0.00793966 fe3 + 0.00180606 tcam + 0.00793966 ACP + 0.00793966 2-Demethylmenaquinone 8 + 0.00793966 Menaquinone 8 + 0.00858713 phosphatidylethanolamine dioctadecanoyl + 0.00858713 Phosphatidylglycerol dioctadecanoyl + 0.00793966 Ubiquinone-8 + 0.00180606 Peptidoglycan polymer (n subunits) + 0.00180606 glycerol teichoic acid (n=45), linked, unsubstituted + 0.00180606 glycerol teichoic acid (n=45), linked, D-ala substituted + 0.00180606 glycerol teichoic acid (n=45), linked, glucose substituted + 0.00858713 Diisoheptadecanoylphosphatidylethanolamine + 0.00858713 Dianteisoheptadecanoylphosphatidylethanolamine + 0.00858713 Diisoheptadecanoylphosphatidylglycerol + 0.00858713 Dianteisoheptadecanoylphosphatidylglycerol + 0.00180606 Stearoyllipoteichoic acid (n=24), linked, unsubstituted + 0.00180606 Isoheptadecanoyllipoteichoic acid (n=24), linked, unsubstituted + 0.00180606 Anteisoheptadecanoyllipoteichoic acid (n=24), linked, unsubstituted + 0.00180606 Stearoyllipoteichoic acid (n=24), linked, glucose substituted + 0.00180606 Isoheptadecanoyllipoteichoic acid (n=24), linked, glucose substituted + 0.00180606 Anteisoheptadecanoyllipoteichoic acid (n=24), linked, glucose substituted + 0.00180606 Stearoyllipoteichoic acid (n=24), linked, N-acetyl-D-glucosamine + 0.00180606 Isoheptadecanoyllipoteichoic acid (n=24), linked, N-acetyl-D-glucosamine + 0.00180606 Anteisoheptadecanoyllipoteichoic acid (n=24), linked, N-acetyl-D-glucosamine + 0.00180606 Stearoyllipoteichoic acid (n=24), linked, D-alanine substituted + 0.00180606 Isoheptadecanoyllipoteichoic acid (n=24), linked, D-alanine substituted + 0.00180606 Anteisoheptadecanoyllipoteichoic acid (n=24), linked, D-alanine substituted + 0.00858713 Stearoylcardiolipin (B. subtilis) + 0.00858713 Isoheptadecanoylcardiolipin (B. subtilis) + 0.00858713 Anteisoheptadecanoylcardiolipin (B. subtilis) + Protein biosynthesis + DNA replication + RNA transcription => 45.354 H2O + 41.257 ADP + 41.2491 Phosphate + 0.1849 PPi + 0.00793966 Dimethylbenzimidazole + 0.00793966 Cobinamide + Biomass + 0.00793966 apo-ACP + 0.00722423 Peptidoglycan polymer (n-1 subunits)